Phospholipid Biosynthesis CL(14:1(9Z)/14:1(9Z)/16:1(9Z)/24:0) (PW759900)

Organism: Escherichia coli
Category: Metabolic

Summary
Phospholipids are membrane components in E. coli. The major phospholipids of E. coli are phosphatidylethanolamine, phosphatidylglycerol and cardiolipin. All phospholipids contain sn-glycerol-3-phosphate esterified with fatty acids at the sn-1 and sn-2 positions. The reaction starts from a glycerone phosphate (dihydroxyacetone phosphate) produced in glycolysis. The glycerone phosphate is transformed to a sn-glycerol 3-phosphate (glycerol 3 phosphate) by NADPH driven glycerol-3-phosphate dehydrogenase. Sn-glycerol 3-phosphate is transformed to a 1-acyl-sn-glycerol 3-phosphate(1-oleyl-2-lyso-phosphatidate , 1-palmitoylglycerol 3-phosphate , 1-stearoyl-sn-glycerol 3-phosphate). This can be achieve by a sn-glycerol-3-phosphate 1-0-acyltransferase that interacts either with a long-chain acyl-CoA or with an acyl-[acp]. The 1-acyl-sn-glycerol 3-phosphate is transformed into a 1,2-diacyl-sn-glycerol 3-phosphate through a 1-acylglycerol-3-phosphate O-acyltransferase. This compound is then converted into a CPD-diacylglycerol through a CTP (phosphatidate cytididyltransferase. CPD-diacylglycerol can be transformed either to a L-1-phosphatidylserine or a L-1-phosphatidylglycerol-phosphate through a phosphatidylserine synthase or a phosphatidylglycerophosphate synthase respectively. The L-1-phosphatidylserine transforms into L-1-phosphatidylethanolamine through a phosphatidylserine decarboxylase, o the other hand L-1-phosphatidylglycerol-phosphate gets transformed into a L-1-phosphatidyl-glycerol through a phosphatidylglycerophosphatase. These 2 products combines produce a cardiolipin and a ethanolamine. The L-1 phosphatidyl-glycerol can also interact with cardiolipin synthase resulting in a glycerol and a cardiolipin.

Proteins
Glycerol-3-phosphate dehydrogenase [NAD(P)+] (gpsA, P0A6S7); Glycerol-3-phosphate acyltransferase (plsB, P0A7A7); 1-acyl-sn-glycerol-3-phosphate acyltransferase (plsC, P26647); Phosphatidate cytidylyltransferase (cdsA, P0ABG1); CDP-diacylglycerol--serine O-phosphatidyltransferase (pssA, P23830); Phosphatidylserine decarboxylase proenzyme (psd, P0A8K1); CDP-diacylglycerol--glycerol-3-phosphate 3-phosphatidyltransferase (pgsA, P0ABF8); Phosphatidylglycerophosphatase B (pgpB, P0A924); Phosphatidylglycerophosphatase A (pgpA, P18200); Cardiolipin synthase C (clsC, P75919)

Metabolites
CDP-DG(14:1(9Z)/14:1(9Z)); Cytidine monophosphate; Cytidine triphosphate; DG(14:1(9Z)/14:1(9Z)/0:0); Dihydroxyacetone phosphate; Ethanolamine; Glycerol 3-phosphate; L-Serine; LysoPA(14:1(9Z)/0:0); NADP; NADPH; PE(14:1(9Z)/14:1(9Z)); PG(14:1(9Z)/14:1(9Z)); PGP(14:1(9Z)/14:1(9Z)); PS(14:1(9Z)/14:1(9Z))

Reactions among these elements
1. Dihydroxyacetone phosphate + Hydrogen Ion + NADPH => NADP + Glycerol 3-phosphate; catalyst: glycerol-3-phosphate dehydrogenase (aerobic) (gpsA)
2. CDP-DG(14:1(9Z)/14:1(9Z)) + Glycerol 3-phosphate => PGP(14:1(9Z)/14:1(9Z)) + Hydrogen Ion + Cytidine monophosphate; catalyst: CDP-diacylglycerol--glycerol-3-phosphate 3-phosphatidyltransferase

References
PMID 26443744